Glyoxylate and dicarboxylate metabolism in Listeria monocytogenes 07PF0776
Subsystem of 1126011.4 (emmamglass/PATHGENN), a genome-scale metabolic model of Listeria monocytogenes 07PF0776. It holds 6 reactions and 15 genes.
The model file names no subsystems; reactions are grouped by the subsystem or pathway that their identifiers have in BiGG, VMH, KEGG or MetaCyc, so a group may be only a fragment of its pathway.
The model names genes by KEGG entries, such as cohn:KCTCHS21_10200. These are probably homologs, not this organism's own genes.

1. Hydroxypyruvate Aldose-Ketose-Isomerase, EC 5.3.1.22
   Hydroxypyruvate <-> Tartronate semialdehyde  (cytosol)
   Genes: cohn:KCTCHS21_10200

2. Aminomethyltransferase, EC 1.4.4.2, 1.8.1.4, 2.1.2.10
   Glycine + NAD + Tetrahydrofolate <-> 5-10-Methylenetetrahydrofolate + NADH + CO2 + NH3  (cytosol)
   Genes: lmc:Lm4b_01358 or lmf:LMOf2365_2396 or lmc:Lm4b_01356 or lmc:Lm4b_01357 or lmoe:BN418_1273 or lmf:LMOf2365_1388

3. Nad+ Oxidoreductase, EC 1.17.1.9, 1.2.1.2
   NAD + Formate -> NADH + CO2  (cytosol)
   Genes: lmc:Lm4b_02553 or mff:MFFC18_30690

4. Phosphoglycolate Phosphatase, Glyoxysomal, EC 3.1.3.18
   2-Phosphoglycolate + H2O -> Phosphate + Glycolate  (cytosol)
   Genes: lsi:HN6_01249 or lwi:UE46_00685

5. Glycolate dehydrogenase (NAD), EC 1.1.1.26, 1.1.1.29, 1.1.99.14
   Glycolate + NAD <-> Glyoxalate + NADH + H+  (cytosol)
   Genes: lmc:Lm4b_00084 or kge:TQ33_0084

6. CAT, EC 1.11.1.21, 1.11.1.6
   2 H2O2 -> 2 H2O + O2  (cytosol)
   Genes: lmc:Lm4b_02761 or rsa:RSal33209_0845

Genes: cohn:KCTCHS21_10200, lmc:Lm4b_00084, kge:TQ33_0084, lmc:Lm4b_01358, lmf:LMOf2365_2396, lmc:Lm4b_01356, lmc:Lm4b_01357, lmoe:BN418_1273, lmf:LMOf2365_1388, lmc:Lm4b_02553, mff:MFFC18_30690, lsi:HN6_01249, lwi:UE46_00685, lmc:Lm4b_02761, rsa:RSal33209_0845